One subsystem of E. coli iJR904 (bioasp/meneco-pp), a genome-scale metabolic model of an organism or community that the file does not name: 28 reactions.
The model file names no subsystems; reactions are grouped by the subsystem or pathway that their identifiers have in BiGG, VMH, KEGG or MetaCyc, so a group may be only a fragment of its pathway.

- N-Acetyl-L-glutamate + ATP C10H12N5O13P3 -> ADP C10H12N5O10P2 + N-Acetyl-L-glutamyl 5-phosphate in the cytosol. Acetylglutamate kinase (EC 2.7.2.8), no gene assigned.
- N-Acetyl-L-glutamate 5-semialdehyde + NADP+ + Phosphate <-> H+ + NADPH + N-Acetyl-L-glutamyl 5-phosphate in the cytosol. N-acetyl-g-glutamyl-phosphate reductase (EC 1.2.1.38), no gene assigned.
- S-Adenosyl-L-methionine + H+ -> CO2 + S-Adenosylmethioninamine in the cytosol. Adenosylmethionine decarboxylase (EC 4.1.1.50), no gene assigned.
- H2O + L-Prolinylglycine -> pro-L + Glycine in the cytosol. Aminopeptidase (pro-gly), no gene assigned.
- FAD + pro-L -> H+ + FADH2 + 1-Pyrroline-5-carboxylate in the cytosol. Proline dehydrogenase (EC 1.5.-.-, 1.5.99.8), no gene assigned.
- 1-Pyrroline-5-carboxylate + 2 H+ + NADPH -> pro-L + NADP+ in the cytosol. Pyrroline-5-carboxylate reductase (EC 1.5.1.2), no gene assigned.
- 2,3-diketo-5-methylthio-1-phosphopentane + H2O + O2 -> 2 H+ + 2-keto-4-methylthiobutyrate + Phosphate + Formate in the cytosol. 2,3-diketo-5-methylthio-1-phosphopentane degradation reaction, no gene assigned.
- 2-keto-4-methylthiobutyrate + glu-L -> 2-Oxoglutarate + met-L in the cytosol. 2-keto-4-methylthiobutyrate transamination (EC 2.6.1.5, 2.6.1.57), no gene assigned.
- 2-Oxoglutarate + Putrescine -> glu-L + 4-Aminobutanal in the cytosol. Putrescine Transaminase (EC 2.6.1.29, 2.6.1.82), no gene assigned.
- 4-Aminobutanal + H2O + NAD+ -> 2 H+ + 4-Aminobutanoate + NADH in the cytosol. Aminobutyraldehyde dehydrogenase (EC 1.2.1.-, 1.2.1.19, 1.2.1.3), no gene assigned.
- ATP C10H12N5O13P3 + glu-L -> ADP C10H12N5O10P2 + L-Glutamate 5-phosphate in the cytosol. Glutamate 5-kinase (EC 2.7.2.11), no gene assigned.
- 2-Oxoglutarate + N2-Succinyl-L-ornithine -> glu-L + N2-Succinyl-L-glutamate 5-semialdehyde in the cytosol. Succinylornithine transaminase (EC 2.6.1.81), no gene assigned.
- 2,3-diketo-5-methylthio-1-phosphopentane + 3 H2O + 2 NAD+ -> 4 H+ + 2-keto-4-methylthiobutyrate + Phosphate + Formate + 2 NADH in the cytosol. 2,3-diketo-5-methylthio-1-phosphopentane degradation reaction, no gene assigned.
- 5-Methylthioadenosine + H2O -> Adenine + 5-Methylthio-D-ribose in the cytosol. Methylthioadenosine nucleosidase (EC 3.2.2.16, 3.2.2.9), no gene assigned.
- 5-Methylthio-5-deoxy-D-ribose 1-phosphate <-> 5-Methylthio-5-deoxy-D-ribulose 1-phosphate in the cytosol. 5-methylthioribose-1-phosphate isomerase (EC 5.3.1.23), no gene assigned.
- N-Acetyl-L-glutamate 5-semialdehyde + H2O -> L-Glutamate 5-semialdehyde + Acetate in the cytosol. N-acetylornithine deacetylase, no gene assigned.
- L-Glutamate 5-semialdehyde -> H+ + H2O + 1-Pyrroline-5-carboxylate in the cytosol. L-glutamate 5-semialdehyde dehydratase (spontaneous), no gene assigned.
- Carbamoyl phosphate + Ornithine <-> H+ + citr-L + Phosphate in the cytosol. Ornithine carbamoyltransferase (EC 2.1.3.3), no gene assigned.
- asp-L + ATP C10H12N5O13P3 + citr-L -> H+ + Diphosphate + N(omega)-(L-Arginino)succinate + AMP C10H12N5O7P in the cytosol. Argininosuccinate synthase (EC 6.3.4.5), no gene assigned.
- N(omega)-(L-Arginino)succinate <-> arg-L + Fumarate in the cytosol. Argininosuccinate lyase (EC 4.3.2.1), no gene assigned.
- arg-L + Succinyl-CoA -> N2-Succinyl-L-arginine + H+ + CoA in the cytosol. Arginine succinyltransferase (EC 2.3.1.109), no gene assigned.
- 2 H2O + 2 H+ + N2-Succinyl-L-arginine -> N2-Succinyl-L-ornithine + CO2 + 2 Ammonium in the cytosol. Succinylarginine dihydrolase (EC 3.5.3.23), no gene assigned.
- H+ + Ornithine -> Putrescine + CO2 in the cytosol. Ornithine Decarboxylase (EC 4.1.1.17), no gene assigned.
- H2O + NAD+ + Succinic semialdehyde -> Succinate + 2 H+ + NADH in the cytosol. Succinate-semialdehyde dehydrogenase (NAD) (EC 1.2.1.16, 1.2.1.24), no gene assigned.
- H2O + NADP+ + Succinic semialdehyde -> Succinate + 2 H+ + NADPH in the cytosol. Succinate-semialdehyde dehydrogenase (NADP) (EC 1.2.1.16, 1.2.1.79), no gene assigned.
- Glutathionylspermidine + H2O -> Reduced glutathione + Spermidine in the cytosol. Glutathionylspermidine amidase (EC 3.5.1.-, 3.5.1.78), no gene assigned.
- ATP C10H12N5O13P3 + Reduced glutathione + Spermidine -> ADP C10H12N5O10P2 + H+ + Glutathionylspermidine + Phosphate in the cytosol. Glutathionylspermidine synthetase (EC 6.3.1.8, 6.3.1.9), no gene assigned.
- Acetyl-CoA + Spermidine -> H+ + N1-Acetylspermidine + CoA in the cytosol. Spermidine acetyltransferase (EC 2.3.1.57), no gene assigned.

Subsystem: Arginine and proline metabolism